Cardiolipin Biosynthesis CL(i-13:0/i-19:0/i-17:0/a-17:0) (SMP0059380, PW060319)

Organism: Homo sapiens
Category: Disease

Reactions
1. NADH + Dihydroxyacetone phosphate + Hydrogen Ion => NAD + Glycerol 3-phosphate; enzyme: Glycerol-3-phosphate dehydrogenase [NAD(+)], cytoplasmic (GPD1)
2. Isotridecanoyl-CoA + Glycerol 3-phosphate => Coenzyme A + LPA(i-13:0/0:0); enzyme: Glycerol-3-phosphate acyltransferase 1, mitochondrial (GPAM)
3. LPA(i-13:0/0:0) + Isononadecanoyl-CoA => Coenzyme A + PA(i-13:0/i-19:0); enzyme: 1-acyl-sn-glycerol-3-phosphate acyltransferase epsilon (AGPAT5)
4. Cytidine triphosphate + PA(i-13:0/i-19:0) => CDP-DG(i-13:0/i-19:0) + Pyrophosphate; enzyme: Phosphatidate cytidylyltransferase 2 (CDS2); EC 2.7.7.41
5. CDP-DG(i-13:0/i-19:0) + Glycerol 3-phosphate => PGP(i-13:0/i-19:0) + Cytidine monophosphate; enzyme: CDP-diacylglycerol--glycerol-3-phosphate 3-phosphatidyltransferase, mitochondrial (PGS1); EC 2.7.8.5
6. PGP(i-13:0/i-19:0) + Water => PG(i-13:0/i-19:0) + Phosphate; enzyme: Phosphatidylglycerophosphatase and protein-tyrosine phosphatase 1 (PTPMT1)
7. PG(i-13:0/i-19:0) + CDP-DG(i-17:0/a-17:0) => Cytidine monophosphate + CL(i-13:0/i-19:0/i-17:0/a-17:0); enzyme: Cardiolipin synthase (CRLS1)

Linked pathways
Glycolysis via Dihydroxyacetone phosphate

Proteins
Phosphatidate cytidylyltransferase 2 (CDS2, O95674); Cardiolipin synthase (CRLS1, Q9UJA2); CDP-diacylglycerol--glycerol-3-phosphate 3-phosphatidyltransferase, mitochondrial (PGS1, Q32NB8); Glycerol-3-phosphate acyltransferase 1, mitochondrial (GPAM, Q9HCL2); Glycerol-3-phosphate dehydrogenase [NAD(+)], cytoplasmic (GPD1, P21695); Phosphatidylglycerophosphatase and protein-tyrosine phosphatase 1 (PTPMT1, Q8WUK0); 1-acyl-sn-glycerol-3-phosphate acyltransferase epsilon (AGPAT5, Q9NUQ2)

Metabolites
CDP-DG(i-13:0/i-19:0); CDP-DG(i-17:0/a-17:0); CL(i-13:0/i-19:0/i-17:0/a-17:0); Coenzyme A; Cytidine monophosphate; Cytidine triphosphate; Dihydroxyacetone phosphate; Glycerol 3-phosphate; Hydrogen Ion; Isononadecanoyl-CoA; Isotridecanoyl-CoA; LPA(i-13:0/0:0); NAD; NADH; PA(i-13:0/i-19:0); PG(i-13:0/i-19:0); PGP(i-13:0/i-19:0); Phosphate; Pyrophosphate; Water

Description
Cardiolipin (CL) is an important component of the inner mitochondrial membrane where it constitutes about 20% of the total lipid composition. It is essential for the optimal function of numerous enzymes that are involved in mitochondrial energy metabolism. (Wikipedia) Cardiolipin biosynthesis occurs mainly in the mitochondria, but there also exists an alternative synthesis route for CDP-diacylglycerol that takes place in the endoplasmic reticulum. This second route may supplement this pathway. All membrane-localized enzymes are coloured dark green in the image. First, dihydroxyacetone phosphate (or glycerone phosphate) from glycolysis is used by the cytosolic enzyme glycerol-3-phosphate dehydrogenase [NAD(+)] to synthesize sn-glycerol 3-phosphate. Second, the mitochondrial outer membrane enzyme glycerol-3-phosphate acyltransferase esterifies an acyl-group to the sn-1 position of sn-glycerol 3-phosphate to form 1-acyl-sn-glycerol 3-phosphate (lysophosphatidic acid or LPA). Third, the enzyme 1-acyl-sn-glycerol-3-phosphate acyltransferase converts LPA into phosphatidic acid (PA or 1,2-diacyl-sn-glycerol 3-phosphate) by esterifying an acyl-group to the sn-2 position of the glycerol backbone. PA is then transferred to the inner mitochondrial membrane to continue cardiolipin synthesis. Fourth, magnesium-dependent phosphatidate cytidylyltransferase catalyzes the conversion of PA into CDP-diacylglycerol. Fifth, CDP-diacylglycerol--glycerol-3-phosphate 3-phosphatidyltransferase synthesizes phosphatidylglycerophosphate (PGP). Sixth, phosphatidylglycerophosphatase and protein-tyrosine phosphatase dephosphorylates PGP to form phosphatidylglycerol (PG). Last, cardiolipin synthase catalyzes the synthesis of cardiolipin by transferring a phosphatidyl group from a second CDP-diacylglycerol to PG. It requires a divalent metal cation cofactor. Newly synthesized cardiolipins undergo remodeling, a process carried out by the enzyme tafazzin. A mutated tafazzin gene disrupts this post-synthetic remodeling and causes Barth syndrome (BTHS), an X-linked human disease (PMID: 16973164). BTHS patients seem to lack acyl specificity and consequently, many potential cardiolipin species can exist (PMID: 16226238).

References
PMID 16678169, PMID 21173190, PMID 22409430, PMID 18238778, PMID 16460752, PMID 24549054, PMID 7772607, PMID 14702039, PMID 17974005